Biosynthesis of nucleotide sugars - Anopheles marshallii
KEGG pathway amrs01250
Organism: Anopheles marshallii (Eukaryotes > Animals > Insects > Diptera)
Projected from a reference pathway through KEGG orthologs, so not all of it need apply to this organism.
Only part of this genome's gene assignments is listed here.
Class: Pathway map

UDP-GlcNAc biosynthesis, eukaryotes, Fru-6P => UDP-GlcNAc (module M00892, complete in this genome):
1) D-Fructose 6-phosphate => D-Glucosamine 6-phosphate. L-Glutamine + D-Fructose 6-phosphate <=> L-Glutamate + D-Glucosamine 6-phosphate (R00768, EC 2.6.1.16). Catalysed by glutamine---fructose-6-phosphate transaminase (isomerizing): 128709713.
2) D-Glucosamine 6-phosphate => N-Acetyl-D-glucosamine 6-phosphate. Acetyl-CoA + D-Glucosamine 6-phosphate <=> CoA + N-Acetyl-D-glucosamine 6-phosphate (R02058, EC 2.3.1.4). Catalysed by glucosamine-phosphate N-acetyltransferase: Gnpnat (128711264).
3) N-Acetyl-D-glucosamine 6-phosphate <=> N-Acetyl-alpha-D-glucosamine 1-phosphate (R08193, EC 5.4.2.3). Catalysed by phosphoacetylglucosamine mutase: nst (128711152).
4) N-Acetyl-alpha-D-glucosamine 1-phosphate => UDP-N-acetyl-alpha-D-glucosamine. UTP + N-Acetyl-alpha-D-glucosamine 1-phosphate <=> Diphosphate + UDP-N-acetyl-alpha-D-glucosamine (R00416, EC 2.7.7.23). Catalysed by UDP-N-acetylglucosamine/UDP-N-acetylgalactosamine diphosphorylase: mmy (128715749).

UDP-Glc biosynthesis, Glc => UDP-Glc (module M00549, complete in this genome):
1) alpha-D-Glucose => alpha-D-Glucose 6-phosphate. ATP + alpha-D-Glucose <=> ADP + alpha-D-Glucose 6-phosphate (R01786, EC 2.7.1.1). Catalysed by hexokinase: Hex-A (128719976).
2) alpha-D-Glucose 6-phosphate => D-Glucose 1-phosphate. D-Glucose 1-phosphate <=> alpha-D-Glucose 6-phosphate (R00959, EC 5.4.2.2). Catalysed by phosphoglucomutase: Pgm1 (128715870).
3) D-Glucose 1-phosphate => UDP-glucose. UTP + D-Glucose 1-phosphate <=> Diphosphate + UDP-glucose (R00289, EC 2.7.7.9). Catalysed by UTP--glucose-1-phosphate uridylyltransferase: UGP (128708609).

GDP-Man biosynthesis, Man => GDP-Man (module M01015, complete in this genome):
1) D-Mannose => D-Mannose 6-phosphate. ATP + D-Mannose <=> ADP + D-Mannose 6-phosphate (R01326, EC 2.7.1.1). Catalysed by hexokinase: Hex-A.
2) D-Mannose 6-phosphate <=> D-Mannose 1-phosphate (R01818, EC 5.4.2.8). Catalysed by phosphomannomutase: Pmm2 (128707096).
3) D-Mannose 1-phosphate => GDP-mannose. GTP + D-Mannose 1-phosphate <=> Diphosphate + GDP-mannose (R00885, EC 2.7.7.13). Catalysed by mannose-1-phosphate guanylyltransferase: Gmppb (128707847).

UDP-Gal biosynthesis, Gal => UDP-Gal (module M00554, complete in this genome):
1) alpha-D-Galactose => alpha-D-Galactose 1-phosphate. ATP + alpha-D-Galactose <=> ADP + alpha-D-Galactose 1-phosphate (R01092, EC 2.7.1.6). Catalysed by galactokinase: 128718023.
2) alpha-D-Galactose 1-phosphate => UDP-alpha-D-galactose. UDP-glucose + alpha-D-Galactose 1-phosphate <=> D-Glucose 1-phosphate + UDP-alpha-D-galactose (R00955, EC 2.7.7.12). Catalysed by UDPglucose--hexose-1-phosphate uridylyltransferase: Galt (128719946).

GDP-L-Fuc biosynthesis, GDP-Man => GDP-L-Fuc (module M01016, complete in this genome):
1) GDP-mannose => GDP-4-dehydro-6-deoxy-D-mannose. GDP-mannose <=> GDP-4-dehydro-6-deoxy-D-mannose + H2O (R00888, EC 4.2.1.47). Catalysed by GDPmannose 4,6-dehydratase: Gmd (128711254).
2) GDP-4-dehydro-6-deoxy-D-mannose => GDP-L-fucose. GDP-L-fucose + NADP+ <=> GDP-4-dehydro-6-deoxy-D-mannose + NADPH + H+ (R05692, EC 1.1.1.271). Catalysed by GDP-L-fucose synthase: Gmer (128711916).

CMP-Neu5Ac/Neu5Gc biosynthesis, animals, UDP-GlcNAc => CMP-Neu5Ac => CMP-Neu5Gc (module M00955, partly present):
1) UDP-N-acetyl-alpha-D-glucosamine => N-Acetyl-D-mannosamine. Reaction R00414.
2) N-Acetyl-D-mannosamine => N-Acetyl-D-mannosamine 6-phosphate. Reaction R02705.
3) N-Acetyl-D-mannosamine 6-phosphate => N-Acetylneuraminate 9-phosphate. N-Acetylneuraminate 9-phosphate + Orthophosphate <=> N-Acetyl-D-mannosamine 6-phosphate + Phosphoenolpyruvate + H2O (R04435, EC 2.5.1.56, 2.5.1.57). Catalysed by sialic acid synthase: NANS (128707124).
4) N-Acetylneuraminate 9-phosphate => N-Acetylneuraminate. N-Acetylneuraminate 9-phosphate + H2O <=> N-Acetylneuraminate + Orthophosphate (R01805, EC 3.1.3.29). Catalysed by N-acylneuraminate-9-phosphatase: 128718094.
5) N-Acetylneuraminate <=> CMP-N-acetylneuraminate. CTP + N-Acetylneuraminate <=> Diphosphate + CMP-N-acetylneuraminate (R01117, EC 2.7.7.43). Catalysed by N-acylneuraminate/3-deoxy-D-glycero-D-galacto-nononate cytidylyltransferase: Csas (128707459).
6) CMP-N-acetylneuraminate <=> CMP-N-glycoloylneuraminate. Reaction R01115.

UDP-Xyl/L-Ara biosynthesis, UDP-Glc => UDP-Xyl => UDP-L-Ala (module M00997, partly present):
1) UDP-glucose => UDP-glucuronate. UDP-glucose + H2O + 2 NAD+ <=> UDP-glucuronate + 2 NADH + 2 H+ (R00286, EC 1.1.1.22). Catalysed by UDPglucose 6-dehydrogenase: sgl (128711797).
2) UDP-glucuronate => UDP-D-xylose. UDP-glucuronate <=> UDP-D-xylose + CO2 (R01384, EC 4.1.1.35). Catalysed by UDP-glucuronate decarboxylase: Uxs (128709606).
3) UDP-D-xylose <=> UDP-L-arabinose. Reaction R01473.

Further reactions:
  D-Fructose 6-phosphate <=> D-Mannose 6-phosphate. D-Mannose 6-phosphate <=> D-Fructose 6-phosphate (R00772, EC 5.3.1.8). Catalysed by mannose-6-phosphate isomerase: Mpi (128711712).
  N-Acetyl-alpha-D-galactosamine 1-phosphate => UDP-N-acetyl-D-galactosamine. UTP + N-Acetyl-alpha-D-galactosamine 1-phosphate <=> Diphosphate + UDP-N-acetyl-D-galactosamine (R10183, EC 2.7.7.83). Catalysed by UDP-N-acetylglucosamine/UDP-N-acetylgalactosamine diphosphorylase: mmy.
  D-Mannose 6-phosphate => 3-Deoxy-D-glycero-D-galacto-non-2-ulopyranosonate 9-phosphate. Phosphoenolpyruvate + D-Mannose 6-phosphate + H2O <=> 3-Deoxy-D-glycero-D-galacto-non-2-ulopyranosonate 9-phosphate + Orthophosphate (R11439, EC 2.5.1.132). Catalysed by sialic acid synthase: NANS.
  3-Deoxy-D-glycero-D-galacto-non-2-ulopyranosonate => CMP-3-deoxy-D-glycero-D-galacto-non-2-ulopyranosonate. CTP + 3-Deoxy-D-glycero-D-galacto-non-2-ulopyranosonate <=> Diphosphate + CMP-3-deoxy-D-glycero-D-galacto-non-2-ulopyranosonate (R11441, EC 2.7.7.92). Catalysed by N-acylneuraminate/3-deoxy-D-glycero-D-galacto-nononate cytidylyltransferase: Csas.
  myo-Inositol => D-Glucuronate. myo-Inositol + Oxygen <=> D-Glucuronate + H2O (R01184, EC 1.13.99.1). Catalysed by inositol oxygenase: 128707042.
  N-Acetyl-D-glucosamine => N-Acetyl-D-glucosamine 6-phosphate. ATP + N-Acetyl-D-glucosamine <=> ADP + N-Acetyl-D-glucosamine 6-phosphate (R01201, EC 2.7.1.59). Catalysed by N-acetylglucosamine kinase: 128709163.
  UDP-glucose <=> UDP-alpha-D-galactose (R00291, EC 5.1.3.2). Catalysed by UDP-glucose 4-epimerase: 128713435.
  alpha-D-Glucose 6-phosphate <=> D-Fructose 6-phosphate (R13199, EC 5.3.1.9). Catalysed by glucose-6-phosphate isomerase: Pgi (128710280).
  D-Fructose => D-Fructose 6-phosphate. ATP + D-Fructose <=> ADP + D-Fructose 6-phosphate (R00760, EC 2.7.1.1). Catalysed by hexokinase: Hex-A.
  D-Glucosamine => D-Glucosamine 6-phosphate. ATP + D-Glucosamine <=> ADP + D-Glucosamine 6-phosphate (R01961, EC 2.7.1.1). Catalysed by hexokinase: Hex-A.
  N-Acetyl-D-galactosamine => N-Acetyl-alpha-D-galactosamine 1-phosphate. N-Acetyl-D-galactosamine + ATP <=> N-Acetyl-alpha-D-galactosamine 1-phosphate + ADP (R08967, EC 2.7.1.157). Catalysed by N-acetylgalactosamine kinase: 128712189, 128713116.

Modules complete in this genome:
  UDP-Glc biosynthesis, Glc => UDP-Glc (M00549)
  UDP-Gal biosynthesis, Gal => UDP-Gal (M00554)
  UDP-GlcNAc biosynthesis, eukaryotes, Fru-6P => UDP-GlcNAc (M00892)
  GDP-L-Fuc biosynthesis, GDP-Man => GDP-L-Fuc (M01016)
  UDP-GlcNAc biosynthesis, GlcNAc => UDP-GlcNAc (M01003)
  GDP-Man biosynthesis, Man => GDP-Man (M01015)
  GDP-Man biosynthesis, Fru-6P => GDP-Man (M01000)
